SRR9220104.asm1 (Gibbons-Lab/2021_microbiome_course_data): Nitrogen metabolism
Organism: an organism or community that the file does not name
29 reactions and 36 genes.
The model file names no subsystems; reactions are grouped by the subsystem or pathway that their identifiers have in BiGG, VMH, KEGG or MetaCyc, so a group may be only a fragment of its pathway.

- Dopamine + H2O + O2 -> 3,4-Dihydroxyphenylacetaldehyde + Hydrogen peroxide + Ammonium in the periplasm. 4-(2-Aminoethyl)-1,2-benzenediol:oxygen oxidoreductase(deaminating)(flavin-containing) (EC 1.4.3.21, 1.4.3.4, 1.4.9.2, 1.4.99.4), encoded by k141_440_65. Rhea 27946, 27947; KEGG R04300; MetaNetX MNXR94989.
- Allantoin + H2O -> Allantoate + H+ in the cytosol. Allantoinase (EC 3.5.2.5), encoded by k141_521_9 or k141_536_26. Rhea 30819, 30820; MetaNetX MNXR95769.
- Allantoate + H2O + 2 H+ -> CO2 + Ammonium + S-ureidoglycine in the cytosol. Allantoate amidinohydrolase, encoded by k141_521_13.
- H2O + S-ureidoglycine -> Ammonium + (-)-Ureidoglycolate in the cytosol. Ureidoglycine aminohydrolase, encoded by k141_521_12.
- H2O + 2 H+ + (-)-Ureidoglycolate -> CO2 + Glyoxylate + 2 Ammonium in the cytosol. Ureidoglycolate hydrolase (EC 3.5.1.116, 3.5.3.19), encoded by k141_521_3. Rhea 19809, 19810; KEGG R00469; MetaNetX MNXR105091.
- Anthranilate + NADH + O2 + 2 H+ -> Catechol + CO2 + NAD+ + Ammonia in the cytosol. ANDO1, encoded by k141_510_50.
- Anthranilate + NADPH + O2 + 2 H+ -> Catechol + CO2 + NADP+ + Ammonia in the cytosol. ANDO2, encoded by k141_510_50.
- ATP + CO2 + Ammonium <-> ADP + Carbamoyl phosphate + 2 H+ in the cytosol. Carbamate kinase (EC 2.7.2.2), encoded by k141_107_170 or k141_521_18 or k141_536_25. Rhea 10152, 10153; KEGG R00150; MetaNetX MNXR96482.
- Cyanate + 3 H+ + Bicarbonate -> 2 CO2 + Ammonium in the cytosol. Cyanate aminohydrolase (EC 4.2.1.104), encoded by k141_107_149. Rhea 11120, 11121; KEGG R10079; MetaNetX MNXR138188.
- CO2 + H2O <-> Carbonic acid in the cytosol. Carboxylic acid dissociation, encoded by k141_107_150. MetaNetX MNXR138493.
- H+ + NADH + 2 Nitric oxide -> H2O + Nitrous oxide + NAD+ in the cytosol. NADH:flavorubredoxin oxidoreductase (EC 1.7.1.14), encoded by k141_656_116 and k141_656_117. Rhea 29607, 29608; KEGG R02492; MetaNetX MNXR101954.
- Nitrate [periplasm] + Ubiquinol-8 [cytosol] -> H2O [periplasm] + Nitrite [periplasm] + Ubiquinone-8 [cytosol]. Nitrate reductase (Ubiquinol-8), encoded by (k141_441_365 and k141_441_366 and k141_441_369) or (k141_441_365 and k141_441_366 and k141_441_367 and k141_441_368 and k141_441_369). Rhea 29123, 29124; MetaNetX MNXR101987.
- 2 H+ [periplasm] + Nitrite [periplasm] + 3 Ubiquinol-8 [cytosol] -> 2 H2O [periplasm] + Ammonium [periplasm] + 3 Ubiquinone-8 [cytosol]. Nitrite Reductase (Ubiquinole-8, periplasm), encoded by (k141_751_227 and k141_751_228 and k141_751_230) or (k141_751_227 and k141_751_228 and k141_751_229 and k141_751_230). Rhea 29155, 29156; MetaNetX MNXR102064.
- 2 H+ [periplasm] + 3 Menaquinol 8 [cytosol] + Nitrite [periplasm] -> 2 H2O [periplasm] + 3 Menaquinone 8 [cytosol] + Ammonium [periplasm]. Nitrite Reductase (Menaquinole-8, periplasm), encoded by (k141_751_227 and k141_751_228 and k141_751_230) or (k141_751_227 and k141_751_228 and k141_751_229 and k141_751_230). Rhea 29163, 29164; MetaNetX MNXR102065.
- Menaquinol 8 [cytosol] + Nitrate [periplasm] -> H2O [periplasm] + Menaquinone 8 [cytosol] + Nitrite [periplasm]. Nitrate reductase (Menaquinol-8) (periplasm) (EC 1.7.99.4), encoded by (k141_441_365 and k141_441_366 and k141_441_369) or (k141_441_365 and k141_441_366 and k141_441_369 and k141_441_370). MetaNetX MNXR101989.
- NADH + 2 Nitric oxide + 2 O2 -> H+ + NAD+ + 2 Nitrate in the cytosol. Nitric oxide dioxygenase (EC 1.14.12.17), encoded by k141_510_36. Rhea 19469, 19470; KEGG R05724; MetaNetX MNXR101996.
- 2 Reduced ferredoxin + 2 H+ + Nitrate -> 2 Oxidized ferredoxin + H2O + Nitrite in the cytosol. Ferredoxin-nitrate reductase (EC 1.7.7.2), encoded by k141_106_20. KEGG R00791; MetaNetX MNXR101913.
- 5 H+ + 3 NADPH + Nitrite -> 2 H2O + 3 NADP+ + Ammonium in the cytosol. Nitrite Reductase (NADPH) (EC 1.7.1.4), encoded by k141_335_157. Rhea 24632, 24633; KEGG R00789; MetaNetX MNXR102063.
- 4 H+ + 3 NADH + Nitrite -> H2O + 3 NAD+ + Ammonium hydroxide in the cytosol. Nitrite reductase (NADH), encoded by k141_335_157. MetaNetX MNXR102068.
- 4 H+ + 3 NADPH + Nitrite -> H2O + 3 NADP+ + Ammonium hydroxide in the cytosol. Nitrite reductase (NADPH) (EC 1.7.1.4), encoded by k141_335_157. MetaNetX MNXR102069.
- H+ + NADH + Nitrate -> H2O + NAD+ + Nitrite in the cytosol. Nitrate reductase (NADH) (EC 1.7.1.1, 1.7.1.2), encoded by k141_31_121 or k141_656_58. Rhea 17913, 17914; KEGG R00794; MetaNetX MNXR101964.
- 2 Ferrocytochrome C [cytosol] + 4 H+ [cytosol] + Nitrate [cytosol] -> 2 Ferricytochrome c [cytosol] + H2O [cytosol] + 2 H+ [periplasm] + Nitrite [cytosol]. Nitrate reductase (Cytochrome c) periplasmic, encoded by (k141_440_199 and k141_440_200) or (k141_440_197 and k141_440_199 and k141_440_200). MetaNetX MNXR138656.
- NADPH + 2 Nitric oxide + 2 O2 -> H+ + NADP+ + 2 Nitrate in the cytosol. Nitric oxide dioxygenase (EC 1.14.12.17), encoded by k141_510_36. Rhea 19465, 19466; KEGG R05725; MetaNetX MNXR101997.
- H2O + O2 + Phenethylamine -> Hydrogen peroxide + Ammonium + Phenylacetaldehyde in the periplasm. Phenethylamine oxidase (EC 1.4.3.21, 1.4.3.22, 1.4.3.4, 1.4.3.6), encoded by k141_440_65. Rhea 25265, 25266; KEGG R02613; MetaNetX MNXR102461.
- H2O + O2 + Tyramine -> 4-Hydroxyphenylacetaldehyde + Hydrogen peroxide + Ammonium in the periplasm. Tyramine:oxygen oxidoreductase(deaminating)(flavin-containing) (periplasm) (EC 1.4.3.21, 1.4.3.22, 1.4.3.4, 1.4.9.2, 1.4.99.4), encoded by k141_440_65. Rhea 30591, 30592; KEGG R02382; MetaNetX MNXR104996.
- ATP + Bicarbonate + Urea <-> ADP + Allophanate + H+ + Phosphate in the cytosol. Urea carboxylase (EC 6.3.4.6), encoded by k141_469_8. Rhea 20896, 20897; KEGG R00774; MetaNetX MNXR105149.
- Allophanate + H2O + 3 H+ -> 2 CO2 + 2 Ammonium in the cytosol. Allophanate hydrolase (EC 3.5.1.54), encoded by k141_469_7 or k141_469_8 or (k141_469_7 and k141_469_8). Rhea 19029, 19030; KEGG R00005; MetaNetX MNXR95786.
- L-Glutamate + H2O + NAD+ <-> 2-Oxoglutarate + 2 H+ + NADH + Ammonia in the cytosol. Glutamate dehydrogenase (NAD) (EC 1.4.1.2, 1.4.1.3, 1.4.1.4), encoded by k141_442_57. Rhea 15133, 15134; KEGG R00243; MetaNetX MNXR100085.
- 2-Oxoglutarate + 2 Reduced ferredoxin + L-Glutamine + 2 H+ -> 2 Oxidized ferredoxin + 2 L-Glutamate in the cytosol. L-glutamate ferredoxin oxidoreductase (EC 1.4.7.1), encoded by k141_605_321. KEGG R00021; MetaNetX MNXR100245.